Pathway: Sulfur cycle - Acidianus sulfidivorans
KEGG pathway asul01320
Organism: Acidianus sulfidivorans (Prokaryotes > Archaea > Thermoproteota > Acidianus)
Genes are placed on KEGG's reference pathway by orthology. The organism may not use every step.
Only part of this genome's gene assignments is listed here.
Class: Pathway map

[Reactions]
* Sulfur => Hydrogen sulfide. Sulfur + Reduced acceptor <=> Hydrogen sulfide + Acceptor (R03533). Catalysed by sulfur reductase membrane anchor: DFR86_04060.
